Nucleotide Salvage Pathway in an organism or community that the file does not name
Subsystem of ZS_bin_16_pep (JianfengLiu1/Biohydrogen_GEMs_iMeta), a genome-scale metabolic model of an organism or community that the file does not name. It holds 46 reactions and 20 genes.
The model file names no subsystems; reactions are grouped by the subsystem or pathway that their identifiers have in BiGG, VMH, KEGG or MetaCyc, so a group may be only a fragment of its pathway.

1. Adenylate kinase, EC 2.7.4.3
   AMP + ATP <-> 2 ADP  (cytosol)
   Genes: ZS_bin_16_GM000159

2. Adentylate kinase (GTP), EC 2.7.4.10, 2.7.4.4
   AMP + GTP <-> ADP + GDP  (cytosol)
   Genes: ZS_bin_16_GM000159

3. Adenosine kinase, EC 2.7.1.20, 2.7.1.74
   Adenosine + ATP -> ADP + AMP + H+  (cytosol)
   Genes: ZS_bin_16_GM000159

4. Ap4A synthetase, EC 2.7.7
   2 ATP + H+ -> P1,P4-Bis(5'-adenosyl) tetraphosphate + Diphosphate  (cytosol)
   Genes: ZS_bin_16_GM000496

5. Ap4A hydrolase, EC 3.6.1.41
   P1,P4-Bis(5'-adenosyl) tetraphosphate + H2O -> 2 ADP + 2 H+  (cytosol)

6. ATP amine hydrolysis (spontaneous), EC 3.5.4.17, 3.5.4.18
   ATP + H2O + H+ -> ITP + Ammonium  (cytosol)
   Genes: none (spontaneous)

7. Adentylate kinase (ITP)
   AMP + ITP <-> ADP + IDP  (cytosol)
   Genes: ZS_bin_16_GM000159

8. Nucleoside-triphosphatase (ITP), EC 3.6.1.5
   H2O + ITP -> H+ + IDP + Phosphate  (cytosol)
   Genes: ZS_bin_16_GM000868

9. Nucleoside triphosphate pyrophosphorylase (itp), EC 3.6.1.-, 3.6.1.8, 3.6.1.9
   H2O + ITP -> H+ + IMP + Diphosphate  (cytosol)
   Genes: ZS_bin_16_GM000767

10. Cytosine deaminase, EC 3.5.4.1
   Cytosine + H2O + H+ -> Ammonium + Uracil  (cytosol)
   Genes: ZS_bin_16_GM000272

11. Uracil phosphoribosyltransferase, EC 2.4.2.9
   5-Phospho-alpha-D-ribose 1-diphosphate + Uracil -> Diphosphate + UMP  (cytosol)
   Genes: ZS_bin_16_GM000271

12. UMP kinase, EC 2.7.4.14, 2.7.4.22, 2.7.4.4
   ATP + UMP <-> ADP + UDP  (cytosol)
   Genes: ZS_bin_16_GM000565 or (ZS_bin_16_GM000565 and ZS_bin_16_GM000722)

13. Cytidylate kinase (CMP), EC 2.7.4.14, 2.7.4.25
   ATP + CMP <-> ADP + CDP  (cytosol)
   Genes: ZS_bin_16_GM000565

14. Nucleoside-diphosphate kinase (ATP:CDP), EC 2.7.4.6
   ATP + CDP <-> ADP + CTP  (cytosol)
   Genes: ZS_bin_16_GM000607

15. Nucleoside-triphosphatase (CTP), EC 3.6.1.15, 3.6.1.5
   CTP + H2O -> CDP + H+ + Phosphate  (cytosol)
   Genes: ZS_bin_16_GM000766 or ZS_bin_16_GM000868

16. Ribonucleoside-diphosphate reductase (CDP), EC 1.17.4.1
   CDP + Reduced thioredoxin -> DCDP + H2O + Oxidized thioredoxin  (cytosol)
   Genes: ZS_bin_16_GM000653

17. Cytidylate kinase (dCMP), EC 2.7.4.13, 2.7.4.14, 2.7.4.25
   ATP + DCMP <-> ADP + DCDP  (cytosol)
   Genes: ZS_bin_16_GM000565

18. Nucleoside-diphosphate kinase (ATP:dCDP), EC 2.7.4.6
   ATP + DCDP <-> ADP + DCTP  (cytosol)
   Genes: ZS_bin_16_GM000607

19. Deoxyadenylate kinase, EC 2.7.4.11, 2.7.4.13, 2.7.4.3
   ATP + DAMP <-> ADP + DADP  (cytosol)
   Genes: ZS_bin_16_GM000159

20. Nucleoside-diphosphate kinase (ATP:dADP), EC 2.7.4.6
   ATP + DADP <-> ADP + DATP  (cytosol)
   Genes: ZS_bin_16_GM000607

21. Deoxyguanylate kinase (dGMP:ATP), EC 2.7.4.12, 2.7.4.13, 2.7.4.8
   ATP + DGMP <-> ADP + DGDP  (cytosol)
   Genes: ZS_bin_16_GM000482

22. Nucleoside-diphosphate kinase (ATP:dGDP), EC 2.7.4.6
   ATP + DGDP <-> ADP + DGTP  (cytosol)
   Genes: ZS_bin_16_GM000607

23. Nucleoside triphosphate tripolyhydrolase, EC 3.1.5.1
   DGTP + H2O -> Deoxyguanosine + Inorganic triphosphate  (cytosol)
   Genes: ZS_bin_16_GM000680

24. GTP diphosphohydrolase, EC 3.6.1.5
   GTP + 2 H2O -> GMP + 2 H+ + 2 Phosphate  (cytosol)
   Genes: ZS_bin_16_GM000520

25. Guanylate kinase (GMP:ATP), EC 2.7.4.8
   ATP + GMP <-> ADP + GDP  (cytosol)
   Genes: ZS_bin_16_GM000482

26. GTP amine hydrolysis (spontaneous)
   GTP + H2O + H+ -> Ammonium + XTP  (cytosol)
   Genes: none (spontaneous)

27. Nucleoside triphosphate pyrophosphorylase (xtp), EC 3.6.1.-, 3.6.1.66
   H2O + XTP -> H+ + Diphosphate + Xanthosine 5'-phosphate  (cytosol)
   Genes: ZS_bin_16_GM000767

28. Guanine deaminase, EC 3.5.4.3
   Guanine + H2O + H+ -> Ammonium + Xanthine  (cytosol)
   Genes: ZS_bin_16_GM000103

29. Nucleoside-diphosphate kinase (ATP:GDP), EC 2.7.4.6
   ATP + GDP <-> ADP + GTP  (cytosol)
   Genes: ZS_bin_16_GM000607

30. Nucleoside-diphosphate kinase (ATP:UDP), EC 2.7.4.6
   ATP + UDP <-> ADP + UTP  (cytosol)
   Genes: ZS_bin_16_GM000607

31. Nicotinate-nucleotide adenylyltransferase, EC 2.7.7.1, 2.7.7.18
   ATP + H+ + Nicotinate D-ribonucleotide <-> Deamino-NAD+ + Diphosphate  (cytosol)
   Genes: ZS_bin_16_GM000638

32. Nucleoside-triphosphatase (GTP), EC 3.6.1.15, 3.6.1.5, 3.6.5.1, 3.6.5.2, 3.6.5.3, 3.6.5.4, 3.6.5.5, 3.6.5.6
   GTP + H2O -> GDP + H+ + Phosphate  (cytosol)
   Genes: ZS_bin_16_GM000124 or ZS_bin_16_GM000690 or ZS_bin_16_GM000798 or ZS_bin_16_GM000868

33. Nucleoside triphosphate tripolyhydrolase
   GTP + H2O -> Guanosine + Inorganic triphosphate  (cytosol)
   Genes: ZS_bin_16_GM000680

34. Guanosine kinase, EC 2.7.1.73
   ATP + Guanosine -> ADP + GMP + H+  (cytosol)

35. Pyruvate kinase(2), EC 2.7.1.40
   H+ + Phosphoenolpyruvate + UDP -> Pyruvate + UTP  (cytosol)

36. Ribonucleoside-diphosphate reductase (ADP), EC 1.17.4.1
   ADP + Reduced thioredoxin -> DADP + H2O + Oxidized thioredoxin  (cytosol)
   Genes: ZS_bin_16_GM000653

37. Ribonucleoside-diphosphate reductase (GDP), EC 1.17.4.1
   GDP + Reduced thioredoxin -> DGDP + H2O + Oxidized thioredoxin  (cytosol)
   Genes: ZS_bin_16_GM000653

38. Ribonucleoside-diphosphate reductase (UDP), EC 1.17.4.1
   Reduced thioredoxin + UDP -> DUDP + H2O + Oxidized thioredoxin  (cytosol)
   Genes: ZS_bin_16_GM000653

39. Nucleoside-diphosphate kinase (ATP:dUDP), EC 2.7.4.6
   ATP + DUDP <-> ADP + DUTP  (cytosol)
   Genes: ZS_bin_16_GM000607

40. Uridylate kinase (dUMP), EC 2.7.4.13, 2.7.4.4, 2.7.4.9
   ATP + DUMP <-> ADP + DUDP  (cytosol)

41. Thymidine kinase (ATP:thymidine), EC 2.7.1.145, 2.7.1.21
   ATP + Thymidine -> ADP + DTMP + H+  (cytosol)
   Genes: ZS_bin_16_GM000135

42. DTMP kinase, EC 2.7.4.12, 2.7.4.13, 2.7.4.9
   ATP + DTMP <-> ADP + DTDP  (cytosol)

43. Nucleoside-diphosphate kinase (ATP:dTDP), EC 2.7.4.6
   ATP + DTDP <-> ADP + DTTP  (cytosol)
   Genes: ZS_bin_16_GM000607

44. Thymidine phosphorylase, EC 2.4.2.2, 2.4.2.4
   Phosphate + Thymidine <-> 2-Deoxy-D-ribose 1-phosphate + Thymine  (cytosol)

45. Deoxyuridine kinase (ATP:Deoxyuridine), EC 2.7.1.145, 2.7.1.21
   ATP + Deoxyuridine -> ADP + DUMP + H+  (cytosol)
   Genes: ZS_bin_16_GM000135

46. 5'-nucleotidase (dUMP), EC 3.1.3.5, 3.1.3.89
   DUMP + H2O -> Deoxyuridine + Phosphate  (cytosol)